Cardiolipin Biosynthesis CL(20:3(11Z,14Z,17Z)/16:0/16:1(9Z)/20:4(5Z,8Z,11Z,14Z)) (SMP0681547)

Organism: Rattus norvegicus
Category: Metabolite Pathway / Metabolic
Propagated by homology from SMP0233309

Description:
Cardiolipin (CL) is an important component of the inner mitochondrial membrane where it constitutes about 20% of the total lipid composition. It is essential for the optimal function of numerous enzymes that are involved in mitochondrial energy metabolism (Wikipedia). Cardiolipin biosynthesis occurs mainly in the mitochondria, but there also exists an alternative synthesis route for CDP-diacylglycerol that takes place in the endoplasmic reticulum. This second route may supplement this pathway. All membrane-localized enzymes are coloured dark green in the image. First, dihydroxyacetone phosphate (or glycerone phosphate) from glycolysis is used by the cytosolic enzyme glycerol-3-phosphate dehydrogenase [NAD(+)] to synthesize sn-glycerol 3-phosphate. Second, the mitochondrial outer membrane enzyme glycerol-3-phosphate acyltransferase esterifies an acyl-group to the sn-1 position of sn-glycerol 3-phosphate to form 1-acyl-sn-glycerol 3-phosphate (lysophosphatidic acid or LPA). Third, the enzyme 1-acyl-sn-glycerol-3-phosphate acyltransferase converts LPA into phosphatidic acid (PA or 1,2-diacyl-sn-glycerol 3-phosphate) by esterifying an acyl-group to the sn-2 position of the glycerol backbone. PA is then transferred to the inner mitochondrial membrane to continue cardiolipin synthesis. Fourth, magnesium-dependent phosphatidate cytidylyltransferase catalyzes the conversion of PA into CDP-diacylglycerol. Fifth, CDP-diacylglycerol--glycerol-3-phosphate 3-phosphatidyltransferase synthesizes phosphatidylglycerophosphate (PGP). Sixth, phosphatidylglycerophosphatase and protein-tyrosine phosphatase dephosphorylates PGP to form phosphatidylglycerol (PG). Last, cardiolipin synthase catalyzes the synthesis of cardiolipin by transferring a phosphatidyl group from a second CDP-diacylglycerol to PG. It requires a divalent metal cation cofactor.

References:
PMID 15057822, PMID 22673903, PMID 15489334, PMID 15632090